# Cardiolipin Biosynthesis CL(18:4(6Z,9Z,12Z,15Z)/22:6(4Z,7Z,10Z,13Z,16Z,19Z)/18:0/18:0) (SMP0255901)

Organism: Homo sapiens
Category: Metabolite Pathway / Metabolic

## Description
Cardiolipin (CL) is an important component of the inner mitochondrial membrane where it constitutes about 20% of the total lipid composition. It is essential for the optimal function of numerous enzymes that are involved in mitochondrial energy metabolism (Wikipedia). Cardiolipin biosynthesis occurs mainly in the mitochondria, but there also exists an alternative synthesis route for CDP-diacylglycerol that takes place in the endoplasmic reticulum. This second route may supplement this pathway. All membrane-localized enzymes are coloured dark green in the image. First, dihydroxyacetone phosphate (or glycerone phosphate) from glycolysis is used by the cytosolic enzyme glycerol-3-phosphate dehydrogenase [NAD(+)] to synthesize sn-glycerol 3-phosphate. Second, the mitochondrial outer membrane enzyme glycerol-3-phosphate acyltransferase esterifies an acyl-group to the sn-1 position of sn-glycerol 3-phosphate to form 1-acyl-sn-glycerol 3-phosphate (lysophosphatidic acid or LPA). Third, the enzyme 1-acyl-sn-glycerol-3-phosphate acyltransferase converts LPA into phosphatidic acid (PA or 1,2-diacyl-sn-glycerol 3-phosphate) by esterifying an acyl-group to the sn-2 position of the glycerol backbone. PA is then transferred to the inner mitochondrial membrane to continue cardiolipin synthesis. Fourth, magnesium-dependent phosphatidate cytidylyltransferase catalyzes the conversion of PA into CDP-diacylglycerol. Fifth, CDP-diacylglycerol--glycerol-3-phosphate 3-phosphatidyltransferase synthesizes phosphatidylglycerophosphate (PGP). Sixth, phosphatidylglycerophosphatase and protein-tyrosine phosphatase dephosphorylates PGP to form phosphatidylglycerol (PG). Last, cardiolipin synthase catalyzes the synthesis of cardiolipin by transferring a phosphatidyl group from a second CDP-diacylglycerol to PG. It requires a divalent metal cation cofactor.

## Reactions among these elements
1. Dihydroxyacetone phosphate + NADH => Glycerol 3-phosphate + NAD; enzyme: Glycerol-3-phosphate dehydrogenase [NAD(+)], cytoplasmic (GPD1)
2. Stearidonoyl-CoA + Glycerol 3-phosphate => Coenzyme A + LysoPA(18:4(6Z,9Z,12Z,15Z)/0:0); enzyme: Glycerol-3-phosphate acyltransferase (GPAM)
3. LysoPA(18:4(6Z,9Z,12Z,15Z)/0:0) + Docosahexaenoyl-CoA => Coenzyme A + PA(18:4(6Z,9Z,12Z,15Z)/22:6(4Z,7Z,10Z,13Z,16Z,19Z)); enzyme: 1-Acyl-sn-glycerol-3-phosphate acyltransferase epsilon

## Proteins
Glycerol-3-phosphate dehydrogenase [NAD(+)], cytoplasmic (GPD1, P21695); 1-Acyl-sn-glycerol-3-phosphate acyltransferase epsilon (AGPAT5, Q9NUQ2); Phosphatidate cytidylyltransferase 2 (CDS2, O95674); CDP-diacylglycerol--glycerol-3-phosphate 3-phosphatidyltransferase, mitochondrial (PGS1, Q32NB8); Phosphatidylglycerophosphatase and protein-tyrosine phosphatase 1 (PTPMT1, Q8WUK0); Cardiolipin synthase (CRLS1, Q9UJA2); Glycerol-3-phosphate acyltransferase

## Genes in the diagram
GPAM

## Metabolites
CDP-DG(18:0/18:0); Coenzyme A; Cytidine monophosphate; Cytidine triphosphate; Dihydroxyacetone phosphate; Docosahexaenoyl-CoA; Glycerol 3-phosphate; Hydrogen Ion; LysoPA(18:4(6Z,9Z,12Z,15Z)/0:0); NAD; NADH; PA(18:4(6Z,9Z,12Z,15Z)/22:6(4Z,7Z,10Z,13Z,16Z,19Z)); PG(16:0/16:0); Phosphate; Pyrophosphate; Stearidonoyl-CoA; Water

## References
PMID 16678169, PMID 21173190, PMID 22409430, PMID 16460752, PMID 24549054, PMID 7772607, PMID 14702039, PMID 17974005